Model Exported from COBRA Toolbox (hongzhonglu/yeast_GEM_multi_omics_analysis): Sphingoglycolipid metabolism
Organism: Saccharomyces cerevisiae S288C
4 reactions and 2 genes.

1. IPC synthase (PI (1-16:0, 2-18:1) ceramide-1 (C24)) (r_3432)
   ceramide-1 (C24) + 1-phosphatidyl-1D-myo-inositol (1-16:0, 2-18:1) => inositol-P-ceramide A (C24) + diglyceride (1-16:0, 2-18:1)  (cytoplasm)
   Genes: KEI1 and AUR1

2. IPC synthase (PI (1-16:1, 2-18:1) ceramide-1 (C24)) (r_3433)
   ceramide-1 (C24) + 1-phosphatidyl-1D-myo-inositol (1-16:1, 2-18:1) => inositol-P-ceramide A (C24) + diglyceride (1-16:1, 2-18:1)  (cytoplasm)
   Genes: KEI1 and AUR1

3. IPC synthase (PI (1-16:1, 2-16:1) ceramide-1 (C26)) (r_3437)
   ceramide-1 (C26) + 1-phosphatidyl-1D-myo-inositol (1-16:1, 2-16:1) => inositol-P-ceramide A (C26) + diglyceride (1-16:1, 2-16:1)  (cytoplasm)
   Genes: KEI1 and AUR1

4. IPC synthase (PI (1-18:1, 2-18:1) ceramide-3 (C26)) (r_3491)
   ceramide-3 (C26) + 1-phosphatidyl-1D-myo-inositol (1-18:1, 2-18:1) => inositol-P-ceramide C (C26) + diglyceride (1-18:1, 2-18:1)  (cytoplasm)
   Genes: KEI1 and AUR1